AGORA2 Klebsiella pneumoniae VAKPC270: Inositol phosphate metabolism
Organism: Klebsiella pneumoniae VAKPC270
17 reactions and 22 genes.
Reactions are grouped by the subsystem they have in other AGORA2 strains.

reaction | equation | compartment | EC | gene rule | PMID
1-Phosphatidyl-1D-Myo-Inositol-3, 4-Bisphosphate 4-Phosphohydrolase | H2O + 1-phosphatidyl-1D-myo-inositol 3,4-bisphosphate(5-) -> 1-phosphatidyl-1D-myo-inositol 3-phosphate(3-) + phosphate | cytoplasm | 3.1.3.66 | HK42_RS06555 | -
Phosphatidylinositol-3, 4, 5-Trisphosphate 3-Phosphatase | H2O + 1-phosphatidyl-1D-myo-inositol 3,4-bisphosphate(5-) -> 1-phosphatidyl-1D-myo-inositol 4-phosphate(3-) + phosphate | cytoplasm | 3.1.3.67 | WP_004140335.1 | -
ATP:1-phosphatidyl-1D-myo-inositol-4-phosphate 5-phosphotransferase | ATP + 1-phosphatidyl-1D-myo-inositol 4-phosphate(3-) <-> ADP + H+ + phosphatidylinositol 4,5-bisphosphate | cytoplasm | - | WP_002920267.1 | -
Inositol-1, 3-Bisphosphate 3-Phosphatase | H2O + 1D-myo-Inositol 1,3-bisphosphate -> 1D-myo-inositol 1-phosphate(2-) + phosphate | cytoplasm | 3.1.3.64 | WP_004140335.1 | -
Myo-Inositol 1-Phosphatase | H2O + 1D-myo-inositol 1-phosphate(2-) -> myo-inositol + phosphate | cytoplasm | 3.1.3.25 | HK42_RS00375 or HK42_RS17820 or HK42_RS24780 | -
inositol 2 dehydrogenase | myo-inositol + NAD+ -> 2-Inosose + H+ + NADH | cytoplasm | 1.1.1.18 | HK42_RS19295 or HK42_RS19305 or WP_004152192.1 | -
2-Inosose dehydratase | 2-Inosose -> D-2,3-Diketo 4-deoxy-epi-inositol + H2O | cytoplasm | 4.2.1.44 | HK42_RS09990 or HK42_RS19290 or HK42_RS19890 | -
D-2,3-Diketo 4-deoxy-epi-inositol dehydratase | D-2,3-Diketo 4-deoxy-epi-inositol + H2O -> 2-deoxy-5-keto-D-gluconic acid + H+ | cytoplasm | 3.7.1 | HK42_RS19875 | -
5-deoxy-glucuronate isomerase (EC 5.3.1.-) | 5-Deoxy glucuronic acid <-> 2-deoxy-5-keto-D-gluconic acid | cytoplasm | 5.3.1.30 | WP_002886959.1 or HK42_RS04490 | -
2-Deoxy-5-Keto-D-gluconate kinase | ATP + 2-deoxy-5-keto-D-gluconic acid -> ADP + 6-phosphonato-5-dehydro-2-deoxy-D-gluconate(3-) + H+ | cytoplasm | 2.7.1.92 | HK42_RS19865 and (HK42_RS04490 or WP_002886959.1) | -
2-Deoxy-5-keto-D-gluconate 6-phosphate aldolase | 6-phosphonato-5-dehydro-2-deoxy-D-gluconate(3-) -> Dihydroxyacetone phosphate + 3-oxopropanoate | cytoplasm | 4.1.2.29 | - | -
D-2,3-Dikety 4-deoxy-epi-inisitol dehydratase | D-2,3-Diketo 4-deoxy-epi-inositol + H2O -> 5-Deoxy glucuronic acid + H+ | cytoplasm | 3.7.1.22 | HK42_RS19875 or HK42_RS11890 | -
Inositol-1, 4, 5-Trisphosphate 3-Kinase | ATP + 1D-myo-inositol 1,4,5-trisphosphate(6-) -> ADP + H+ + 1D-myo-inositol 1,3,4,5-tetrakisphosphate(8-) | cytoplasm | - | WP_002898174.1 or HK42_RS04610 | -
Inositol-3, 4-Bisphosphate 4-Phosphatase | H2O + 1D-myo-Inositol 3,4-bisphosphate -> 1D-myo-inositol 3-phosphate(2-) + phosphate | cytoplasm | 3.1.3.66 | HK42_RS06555 | -
Myo-Inositol 3-Phosphatase | H2O + 1D-myo-inositol 3-phosphate(2-) -> myo-inositol + phosphate | cytoplasm | 3.1.3.25 | HK42_RS17820 or HK42_RS24780 or HK42_RS00375 | -
Myo-Inositol 4-Phosphatase | H2O + 1D-myo-inositol 4-phosphate(2-) -> myo-inositol + phosphate | cytoplasm | 3.1.3.25 | HK42_RS17820 or HK42_RS24780 or HK42_RS00375 | -
myo-Inositol-hexakisphosphate 6-phosphohydrolase | H2O + myo-inositol hexakisphosphate(12-) <-> myo-inositol 1,3,4,5,6-pentakisphosphate(10-) + phosphate | cytoplasm | - | WP_002887797.1 or HK42_RS04530 or HK42_RS09175 | -